Tryptophan metabolism in an organism or community that the file does not name
Subsystem of 1496.17319.PATRIC.KEGGprot.bhi (csbl/cdifficile_diet_interactions), a genome-scale metabolic model of an organism or community that the file does not name. It holds 9 reactions and 11 genes.
The model file names no subsystems; reactions are grouped by the subsystem or pathway that their identifiers have in BiGG, VMH, KEGG or MetaCyc, so a group may be only a fragment of its pathway.
Gene identifiers with a prefix, such as pdc:CDIF630_02175, appear to be sequence matches in KEGG and can belong to other species.

- N-Formylkynurenine + H2O ⇌ L-Kynurenine + Formate + H+ in the cytosol. Arylformamidase (EC 3.5.1.9), encoded by smu:SMU_1172c or pdc:CDIF630_02175.
- 5-Hydroxy-N-formylkynurenine + H2O ⇌ 5-Hydroxykynurenine + Formate + H+ in the cytosol. Aryl-formylamine amidohydrolase (EC 3.5.1.9), encoded by smu:SMU_1172c or pdc:CDIF630_02175.
- Formylanthranilate + H2O ⇌ Anthranilate + Formate + H+ in the cytosol. N-Formylanthranilate amidohydrolase (EC 3.5.1.9), encoded by smu:SMU_1172c or pdc:CDIF630_02175.
- 2 3-Hydroxyanthranilate + 4 O2 → 2 O2- + Cinnavalininate + 2 H2O2 + 2 H+ in the cytosol. Hydorogen-peroxide:hydrogen-peroxide oxidoreductase (EC 1.11.1.21, 1.11.1.6), encoded by rsa:RSal33209_0845.
- o-Aminomuconate + H2O → 4-Oxalocrotonate + NH3 in the cytosol. 2-Aminomuconate Aminohydrolase (EC 3.5.99.5), encoded by mau:Micau_4936 or sufl:FIL70_14010.
- Indole-3-acetamide + H2O → Indoleacetate + NH3 in the cytosol. Indole Acetamide Hydrolase (EC 3.5.1.4), encoded by vei:Veis_0353 or lagg:B0E33_10030 or fbt:D770_25305.
- 3-Indoleacetonitrile + 2 H2O ⇌ NH3 + Indoleacetate in the cytosol. 3-Indoleacetonitrile aminohydrolase (EC 3.5.5.1), encoded by cdf:CD630_28420 or lrs:PX52LOC_04805.
- Indoleacetaldehyde + H2O + NAD ⇌ NADH + 2 H+ + Indoleacetate in the cytosol. Indole-3-acetaldehyde:NAD+ oxidoreductase (EC 1.2.1.3), encoded by cdf:CD630_22060.
- 5-Hydroxyindoleacetaldehyde + H2O + NAD ⇌ 5-Hydroxyindoleacetate + NADH + 2 H+ in the cytosol. 5-Hydroxyindoleacetaldehyde:NAD+ oxidoreductase (EC 1.2.1.3), encoded by cdf:CD630_22060.